One subsystem of iMF721_SMBL3FBC2 (mdziurzynski/tac125-metabolic-model), a genome-scale metabolic model of an organism or community that the file does not name: 8 reactions and 9 genes.
The model file names no subsystems; reactions are grouped by the subsystem or pathway that their identifiers have in BiGG, VMH, KEGG or MetaCyc, so a group may be only a fragment of its pathway.

reaction | equation | compartment | EC | gene rule | PMID
(2S,3R)-3-Hydroxybutane-1,2,3-tricarboxylate hydro-lyase | Methylisocitrate <=> H2O + cis-2-Methylaconitate | cytosol | 4.2.1.99 | PSHA_RS00810 | -
2-Hydroxybutane-1,2,3-tricarboxylate hydro-lyase | 2-Methylcitrate <=> H2O + cis-2-Methylaconitate | cytosol | 4.2.1.79 | PSHA_RS08705 or PSHA_RS08665 | -
Propanoate:CoA ligase (AMP-forming) | ATP + H+ + Propionate => PPi + Propionyladenylate | cytosol | 6.2.1.1 | PSHA_RS03410 | -
Propinol adenylate:CoA ligase (AMP-forming) | CoA + Propionyladenylate => AMP + Propionyl-CoA | cytosol | 6.2.1.1 | PSHA_RS03410 | -
Propanoate:CoA ligase (ADP-forming) | ATP + CoA + Propionate <=> ADP + Phosphate + Propionyl-CoA | cytosol | 6.2.1.13 | PSHA_RS03410 and PSHA_RS12045 | -
2-Methylcitrate oxaloacetate-lyase | H2O + Oxaloacetate + Propionyl-CoA => CoA + H+ + 2-Methylcitrate | cytosol | 4.1.3.31 | PSHA_RS08710 | -
(2S,3R)-3-Hydroxybutane-1,2,3-tricarboxylate pyruvate-lyase | Methylisocitrate <=> Pyruvate + Succinate | cytosol | 4.1.3.30 | PSHA_RS08715 | -
Glycerone-phosphate phospho-lyase | Glycerone-phosphate => Phosphate + H+ + 2-Oxopropanal | cytosol | 4.2.3.3 | PSHA_RS16440 or PSHA_RS10735 | -

Subsystem: Propanoate metabolism